Cardiolipin Biosynthesis CL(a-13:0/i-12:0/i-16:0/i-21:0)[rac] (SMP0553396)

Organism: Bos taurus
Category: Metabolite Pathway / Metabolic
Propagated by homology from SMP0375676

Summary
Cardiolipin (CL) is an important component of the inner mitochondrial membrane where it constitutes about 20% of the total lipid composition. It is essential for the optimal function of numerous enzymes that are involved in mitochondrial energy metabolism (Wikipedia). Cardiolipin biosynthesis occurs mainly in the mitochondria, but there also exists an alternative synthesis route for CDP-diacylglycerol that takes place in the endoplasmic reticulum. This second route may supplement this pathway. All membrane-localized enzymes are coloured dark green in the image. First, dihydroxyacetone phosphate (or glycerone phosphate) from glycolysis is used by the cytosolic enzyme glycerol-3-phosphate dehydrogenase [NAD(+)] to synthesize sn-glycerol 3-phosphate. Second, the mitochondrial outer membrane enzyme glycerol-3-phosphate acyltransferase esterifies an acyl-group to the sn-1 position of sn-glycerol 3-phosphate to form 1-acyl-sn-glycerol 3-phosphate (lysophosphatidic acid or LPA). Third, the enzyme 1-acyl-sn-glycerol-3-phosphate acyltransferase converts LPA into phosphatidic acid (PA or 1,2-diacyl-sn-glycerol 3-phosphate) by esterifying an acyl-group to the sn-2 position of the glycerol backbone. PA is then transferred to the inner mitochondrial membrane to continue cardiolipin synthesis. Fourth, magnesium-dependent phosphatidate cytidylyltransferase catalyzes the conversion of PA into CDP-diacylglycerol. Fifth, CDP-diacylglycerol--glycerol-3-phosphate 3-phosphatidyltransferase synthesizes phosphatidylglycerophosphate (PGP). Sixth, phosphatidylglycerophosphatase and protein-tyrosine phosphatase dephosphorylates PGP to form phosphatidylglycerol (PG). Last, cardiolipin synthase catalyzes the synthesis of cardiolipin by transferring a phosphatidyl group from a second CDP-diacylglycerol to PG. It requires a divalent metal cation cofactor.

Reactions among these elements
1. Dihydroxyacetone phosphate + NADH => Glycerol 3-phosphate + NAD; catalysed by Glycerol-3-phosphate dehydrogenase [NAD(+)], cytoplasmic (GPD1)
2. Anteisotridecanoyl-CoA + Glycerol 3-phosphate => Coenzyme A + LysoPA(a-13:0/0:0); catalysed by Glycerol-3-phosphate acyltransferase
3. LysoPA(a-13:0/0:0) + Isododecanoyl-CoA => PA(a-13:0/i-12:0) + Coenzyme A; catalysed by 1-Acyl-sn-glycerol-3-phosphate acyltransferase epsilon
4. Cytidine triphosphate + PA(a-13:0/i-12:0) => Pyrophosphate + CDP-DG(a-13:0/i-12:0); catalysed by Phosphatidate cytidylyltransferase 2
5. CDP-DG(a-13:0/i-12:0) + Glycerol 3-phosphate => PGP(a-13:0/i-12:0) + Cytidine monophosphate; catalysed by CDP-diacylglycerol--glycerol-3-phosphate 3-phosphatidyltransferase, mitochondrial

Proteins
Glycerol-3-phosphate dehydrogenase [NAD(+)], cytoplasmic (GPD1, Q5EA88); Glycerol-3-phosphate dehydrogenase [NAD(+)], cytoplasmic (GPD1, Q2HJE6); Phosphatidate cytidylyltransferase 2 (CDS2, A0JNC1); CDP-diacylglycerol--glycerol-3-phosphate 3-phosphatidyltransferase, mitochondrial (PGS1, Q2KJ28); Glycerol-3-phosphate acyltransferase; 1-Acyl-sn-glycerol-3-phosphate acyltransferase epsilon; Phosphatidylglycerophosphatase and protein-tyrosine phosphatase 1; Cardiolipin synthase

Genes in the diagram
GPAM, AGPAT4, PTPMT1, CRLS1

Metabolites
Anteisotridecanoyl-CoA; CDP-DG(a-13:0/i-12:0); CDP-DG(i-16:0/i-21:0); Coenzyme A; Cytidine monophosphate; Cytidine triphosphate; Dihydroxyacetone phosphate; Glycerol 3-phosphate; Hydrogen Ion; Isododecanoyl-CoA; LysoPA(a-13:0/0:0); NAD; NADH; PA(a-13:0/i-12:0); PG(16:0/16:0); PGP(a-13:0/i-12:0); Phosphate; Pyrophosphate; Water

References
PMID 16305752, PMID 16276094, PMID 19393038